One subsystem of iAF1260 (opencobra/m_model_collection), a genome-scale metabolic model of Escherichia coli str. K-12 substr. MG1655: 8 reactions and 8 genes.
The model file names no subsystems; reactions are grouped by the subsystem or pathway that their identifiers have in BiGG, VMH, KEGG or MetaCyc, so a group may be only a fragment of its pathway.

reaction | equation | compartment | EC | gene rule | PMID
Aminoacetone:oxygen oxidoreductase(deaminating)(flavin-containing) | H2O + Aminoacetone + O2 -> Ammonium + Methylglyoxal + Hydrogen peroxide | cytosol | 1.4.3.21, 1.4.3.4, 1.4.3.6 | - | -
aldose reductase (methylglyoxal) | NADPH + H+ + Methylglyoxal -> NADP+ + Acetol | cytosol | 1.1.1, 1.1.1.- | gpr or dkgA or yeaE or dkgB | -
glyoxalase III | H2O + Methylglyoxal -> D-Lactate + H+ | cytosol | 4.2.1.130 | - | -
D-Lactaldehyde:NAD+ 1-oxidoreductase | H+ + Methylglyoxal + NADH -> D-Lactaldehyde + NAD+ | cytosol | 1.1.1.78, 1.1.1.79 | gldA | -
lacaldehyde reductase (R-propane-1,2-diol forming) | H+ + D-Lactaldehyde + NADH <-> NAD+ + (R)-Propane-1,2-diol | cytosol | 1.1.1.77 | - | -
lactoylglutathione lyase | Reduced glutathione + Methylglyoxal -> (R)-S-Lactoylglutathione | cytosol | 4.4.1.5 | gloA | -
hydroxyacylglutathione hydrolase | H2O + (R)-S-Lactoylglutathione -> Reduced glutathione + H+ + D-Lactate | cytosol | 3.1.2.6 | gloB | -
methylglyoxal synthase | Dihydroxyacetone phosphate -> Phosphate + Methylglyoxal | cytosol | 4.2.3.3 | mgsA | -

Genes: gpr, dkgA, yeaE, dkgB, gloB, gldA, gloA, mgsA

Subsystem: Methylglyoxal Metabolism